Cysteine Metabolism in Streptomyces albus DSM 41398
Subsystem of EMBL GEMs Streptomyces albus DSM 41398, a genome-scale metabolic model of Streptomyces albus DSM 41398. It holds 9 reactions and 16 genes.
The model file names no subsystems; reactions are grouped by the subsystem or pathway that their identifiers have in BiGG, VMH, KEGG or MetaCyc, so a group may be only a fragment of its pathway.

reaction | equation | compartment | EC | gene rule | PMID
AMPTASECG: Alanyl aminopeptidase (cys-gly) | Cys-Gly + H2O => L-Cysteine + Glycine | cytosol | 3.4.13.18 | WP_040253558.1 or WP_040254248.1 or WP_040258331.1 | -
CYSDS: Cysteine Desulfhydrase | L-Cysteine + H2O => Hydrogen sulfide + Ammonium + Pyruvate | cytosol | 4.4.1.8 | WP_040255227.1 | -
CYSS: Cysteine synthase | O-Acetyl-L-serine + Hydrogen sulfide => Acetate + L-Cysteine + H+ | cytosol | 2.5.1.65 | WP_040247076.1 or WP_040249150.1 or WP_052482015.1 or WP_052482455.1 | -
CYSDSF: Cysteine desulfurase | L-Cysteine => L-Alanine + Sulfur | cytosol | - | WP_040258331.1 | -
SADT2: Sulfate adenyltransferase | ATP + GTP + H2O + Sulfate => Adenosine 5'-phosphosulfate + GDP + Phosphate + Diphosphate | cytosol | 2.7.7.4 | WP_040252668.1 or (WP_040246499.1 and WP_040246501.1) | -
ADSK: Adenylyl-sulfate kinase | Adenosine 5'-phosphosulfate + ATP => ADP + H+ + 3'-Phosphoadenylyl sulfate | cytosol | 2.7.1.25 | WP_040246497.1 or (WP_040246499.1 and WP_040246501.1) | -
PAPSR: Phosphoadenylyl-sulfate reductase (thioredoxin) | 3'-Phosphoadenylyl sulfate + Reduced thioredoxin => 2 H+ + Adenosine 3',5'-bisphosphate + Sulfite + Oxidized thioredoxin | cytosol | 1.8.4.8 | WP_040246496.1 or WP_040255613.1 or WP_078844808.1 | -
BPNT: 3',5'-bisphosphate nucleotidase | H2O + Adenosine 3',5'-bisphosphate => AMP + Phosphate | cytosol | 3.1.3.7 | - | -
SERAT: Serine O-acetyltransferase | Acetyl-CoA + L-Serine <=> O-Acetyl-L-serine + CoA | cytosol | 2.3.1.30 | WP_040254638.1 | -